Cardiolipin Biosynthesis CL(i-12:0/a-13:0/i-17:0/i-17:0) (SMP0049653, PW050561)

Organism: Homo sapiens
Category: Disease

Description
Cardiolipin (CL) is an important component of the inner mitochondrial membrane where it constitutes about 20% of the total lipid composition. It is essential for the optimal function of numerous enzymes that are involved in mitochondrial energy metabolism. (Wikipedia) Cardiolipin biosynthesis occurs mainly in the mitochondria, but there also exists an alternative synthesis route for CDP-diacylglycerol that takes place in the endoplasmic reticulum. This second route may supplement this pathway. All membrane-localized enzymes are coloured dark green in the image. First, dihydroxyacetone phosphate (or glycerone phosphate) from glycolysis is used by the cytosolic enzyme glycerol-3-phosphate dehydrogenase [NAD(+)] to synthesize sn-glycerol 3-phosphate. Second, the mitochondrial outer membrane enzyme glycerol-3-phosphate acyltransferase esterifies an acyl-group to the sn-1 position of sn-glycerol 3-phosphate to form 1-acyl-sn-glycerol 3-phosphate (lysophosphatidic acid or LPA). Third, the enzyme 1-acyl-sn-glycerol-3-phosphate acyltransferase converts LPA into phosphatidic acid (PA or 1,2-diacyl-sn-glycerol 3-phosphate) by esterifying an acyl-group to the sn-2 position of the glycerol backbone. PA is then transferred to the inner mitochondrial membrane to continue cardiolipin synthesis. Fourth, magnesium-dependent phosphatidate cytidylyltransferase catalyzes the conversion of PA into CDP-diacylglycerol. Fifth, CDP-diacylglycerol--glycerol-3-phosphate 3-phosphatidyltransferase synthesizes phosphatidylglycerophosphate (PGP). Sixth, phosphatidylglycerophosphatase and protein-tyrosine phosphatase dephosphorylates PGP to form phosphatidylglycerol (PG). Last, cardiolipin synthase catalyzes the synthesis of cardiolipin by transferring a phosphatidyl group from a second CDP-diacylglycerol to PG. It requires a divalent metal cation cofactor. Newly synthesized cardiolipins undergo remodeling, a process carried out by the enzyme tafazzin. A mutated tafazzin gene disrupts this post-synthetic remodeling and causes Barth syndrome (BTHS), an X-linked human disease (PMID: 16973164). BTHS patients seem to lack acyl specificity and consequently, many potential cardiolipin species can exist (PMID: 16226238).

Reactions
1. NADH + Dihydroxyacetone phosphate + Hydrogen Ion => NAD + Glycerol 3-phosphate; catalyst: Glycerol-3-phosphate dehydrogenase [NAD(+)], cytoplasmic (GPD1)
2. Isododecanoyl-CoA + Glycerol 3-phosphate => Coenzyme A + LPA(i-12:0/0:0); catalyst: Glycerol-3-phosphate acyltransferase 1, mitochondrial (GPAM)
3. LPA(i-12:0/0:0) + Anteisotridecanoyl-CoA => Coenzyme A + PA(i-12:0/a-13:0); catalyst: 1-acyl-sn-glycerol-3-phosphate acyltransferase epsilon (AGPAT5)
4. Cytidine triphosphate + PA(i-12:0/a-13:0) => CDP-DG(i-12:0/a-13:0) + Pyrophosphate; catalyst: Phosphatidate cytidylyltransferase 2 (CDS2); EC 2.7.7.41
5. CDP-DG(i-12:0/a-13:0) + Glycerol 3-phosphate => Cytidine monophosphate + PGP(i-12:0/a-13:0); catalyst: CDP-diacylglycerol--glycerol-3-phosphate 3-phosphatidyltransferase, mitochondrial (PGS1); EC 2.7.8.5
6. Water + PGP(i-12:0/a-13:0) => PG(i-12:0/a-13:0) + Phosphate; catalyst: Phosphatidylglycerophosphatase and protein-tyrosine phosphatase 1 (PTPMT1)
7. CDP-DG(i-17:0/i-17:0) + PG(i-12:0/a-13:0) => Cytidine monophosphate + CL(i-12:0/a-13:0/i-17:0/i-17:0); catalyst: Cardiolipin synthase (CRLS1)

Linked pathways
Glycolysis via Dihydroxyacetone phosphate

Proteins
Phosphatidate cytidylyltransferase 2 (CDS2, O95674); Cardiolipin synthase (CRLS1, Q9UJA2); CDP-diacylglycerol--glycerol-3-phosphate 3-phosphatidyltransferase, mitochondrial (PGS1, Q32NB8); Glycerol-3-phosphate acyltransferase 1, mitochondrial (GPAM, Q9HCL2); Glycerol-3-phosphate dehydrogenase [NAD(+)], cytoplasmic (GPD1, P21695); Phosphatidylglycerophosphatase and protein-tyrosine phosphatase 1 (PTPMT1, Q8WUK0); 1-acyl-sn-glycerol-3-phosphate acyltransferase epsilon (AGPAT5, Q9NUQ2)

Metabolites
Anteisotridecanoyl-CoA; CDP-DG(i-12:0/a-13:0); CDP-DG(i-17:0/i-17:0); CL(i-12:0/a-13:0/i-17:0/i-17:0); Coenzyme A; Cytidine monophosphate; Cytidine triphosphate; Dihydroxyacetone phosphate; Glycerol 3-phosphate; Hydrogen Ion; Isododecanoyl-CoA; LPA(i-12:0/0:0); NAD; NADH; PA(i-12:0/a-13:0); PG(i-12:0/a-13:0); PGP(i-12:0/a-13:0); Phosphate; Pyrophosphate; Water

References
PMID 16678169, PMID 21173190, PMID 22409430, PMID 18238778, PMID 16460752, PMID 24549054, PMID 7772607, PMID 14702039, PMID 17974005